Ascorbate and aldarate metabolism in an organism or community that the file does not name
Subsystem of 1496.5991.PATRIC.KEGGprot.bhi (csbl/cdifficile_diet_interactions), a genome-scale metabolic model of an organism or community that the file does not name. It holds 5 reactions and 15 genes.
The model file names no subsystems; reactions are grouped by the subsystem or pathway that their identifiers have in BiGG, VMH, KEGG or MetaCyc, so a group may be only a fragment of its pathway.
Gene identifiers with a prefix, such as sga:GALLO_2114, appear to be sequence matches in KEGG and can belong to other species.

1. rxn07486, EC 2.7.1.69
   L-Ascorbate + Protein N-pros-phosphohistidine <=> L-Ascorbate 6-phosphate + Protein histidine  (cytosol)
   Genes: sga:GALLO_2114 or jpo:G7058_03720 or cdf:CD630_25550 or stb:SGPB_1907 or crn:CAR_c15250 or cdf:CD630_36290 or cdf:CD630_36300 or pih:UB51_09680 or pdc:CDIF630_02804 or dpm:FNV33_02195 or bcir:C2I06_15950

2. 5-Dehydro-4-deoxy-D-glucarate tartronate-semialdehyde-lyase, EC 4.1.2.20
   5-Dehydro-4-deoxy-D-glucarate <=> Tartronate semialdehyde + Pyruvate  (cytosol)
   Genes: cdc:CD196_1881

3. rxn02346, EC 4.1.2.20
   Pyruvate + Tartronate semialdehyde <=> 2-Dehydro-3-deoxy-D-glucarate  (cytosol)
   Genes: cdc:CD196_1881

4. L-Galactose:Nad+ 1-Oxidoreductase, EC 1.1.1.122, 1.1.1.316
   L-Galactose + NAD <=> L-Galactono-1,4-lactone + NADH + H+  (cytosol)
   Genes: rxy:Rxyl_3006 or pbk:Back11_08380

5. D-Glucuronolactone:NAD+ oxidoreductase, EC 1.2.1.3
   Glucurone + 2 H2O + NAD <=> D-Glucarate + NADH + 3 H+  (cytosol)
   Genes: cdf:CD630_22060

Genes: sga:GALLO_2114, jpo:G7058_03720, cdf:CD630_25550, stb:SGPB_1907, crn:CAR_c15250, cdf:CD630_36290, cdf:CD630_36300, pih:UB51_09680, pdc:CDIF630_02804, dpm:FNV33_02195, bcir:C2I06_15950, cdc:CD196_1881, rxy:Rxyl_3006, pbk:Back11_08380, cdf:CD630_22060